EMBL GEMs Dialister invisus DSM 15470: Nucleotides and nucleic acids
Organism: Dialister invisus DSM 15470
5 reactions and 2 genes.
The model file names no subsystems; reactions are grouped by the subsystem or pathway that their identifiers have in BiGG, VMH, KEGG or MetaCyc, so a group may be only a fragment of its pathway.

- H2O + 3'-AMP => Adenosine + Phosphate in the cytosol. 3  nucleotidase  3  AMP (EC 3.1.3.6), encoded by WP_007070266.1.
- H2O + 3'-UMP => Phosphate + Uridine in the cytosol. 3  nucleotidase  3  UMP (EC 3.1.3.6), encoded by WP_007070266.1.
- H2O + 3'-cmp => Cytidine + Phosphate in the cytosol. 3  nucleotidase  3  cMP (EC 3.1.3.6), encoded by WP_007070266.1.
- H2O + 3'-GMP => Guanosine + Phosphate in the cytosol. 3  nucleotidase  guanosine 3  phosphate (EC 3.1.3.6), encoded by WP_007070266.1.
- ATP + 2-(Formamido)-N1-(5-phospho-D-ribosyl)acetamidine => ADP + 5-amino-1-(5-phospho-D-ribosyl)imidazole + H+ + Phosphate in the cytosol. Phosphoribosylaminoimidazole synthetase (EC 6.3.3.1), encoded by purM [WP_007069762_1].